SRR9220419.asm1 (Gibbons-Lab/2021_microbiome_course_data): Purine and Pyrimidine Biosynthesis
Organism: an organism or community that the file does not name
29 reactions and 27 genes.
The model file names no subsystems; reactions are grouped by the subsystem or pathway that their identifiers have in BiGG, VMH, KEGG or MetaCyc, so a group may be only a fragment of its pathway.

- L-Aspartate + GTP + IMP => N6-(1,2-Dicarboxyethyl)-AMP + GDP + 2 H+ + Phosphate in the cytosol. Adenylosuccinate synthase (EC 6.3.4.4), encoded by k141_57_45.
- N6-(1,2-Dicarboxyethyl)-AMP <=> AMP + Fumarate in the cytosol. Adenylsuccinate lyase (EC 4.3.2.2), encoded by k141_57_8.
- (S)-2-[5-Amino-1-(5-phospho-D-ribosyl)imidazole-4-carboxamido]succinate <=> 5-Amino-1-(5-Phospho-D-ribosyl)imidazole-4-carboxamide + Fumarate in the cytosol. Adenylosuccinate lyase (EC 4.3.2.2), encoded by k141_57_8.
- 10-Formyltetrahydrofolate + 5-Amino-1-(5-Phospho-D-ribosyl)imidazole-4-carboxamide <=> 5-Formamido-1-(5-phospho-D-ribosyl)imidazole-4-carboxamide + 5,6,7,8-Tetrahydrofolate in the cytosol. Phosphoribosylaminoimidazolecarboxamide formyltransferase (EC 2.1.2.3), encoded by k141_20_30.
- H2O + IMP <=> 5-Formamido-1-(5-phospho-D-ribosyl)imidazole-4-carboxamide in the cytosol. IMP cyclohydrolase (EC 2.1.2.3, 3.5.4.10), encoded by k141_20_30.
- 10-Formyltetrahydrofolate + N1-(5-Phospho-D-ribosyl)glycinamide <=> N2-Formyl-N1-(5-phospho-D-ribosyl)glycinamide + H+ + 5,6,7,8-Tetrahydrofolate in the cytosol. Phosphoribosylglycinamide formyltransferase (EC 2.1.2.2), encoded by k141_57_46 or k141_57_58.
- ATP + N2-Formyl-N1-(5-phospho-D-ribosyl)glycinamide + L-Glutamine + H2O => ADP + 2-(Formamido)-N1-(5-phospho-D-ribosyl)acetamidine + L-Glutamate + 2 H+ + Phosphate in the cytosol. Phosphoribosylformylglycinamidine synthase (EC 6.3.5.3), encoded by k141_45_21.
- ATP + 2-(Formamido)-N1-(5-phospho-D-ribosyl)acetamidine => ADP + 5-amino-1-(5-phospho-D-ribosyl)imidazole + H+ + Phosphate in the cytosol. Phosphoribosylaminoimidazole synthase (EC 6.3.3.1), encoded by k141_57_46 or k141_57_57.
- 5-amino-1-(5-phospho-D-ribosyl)imidazole + ATP + Bicarbonate => 5-phosphoribosyl-5-carboxyaminoimidazole + ADP + H+ + Phosphate in the cytosol. Phosphoribosylaminoimidazole carboxylase (EC 6.3.4.18), encoded by k141_41_3 or k141_57_52.
- 5-amino-1-(5-phospho-D-ribosyl)imidazole-4-carboxylate <=> 5-phosphoribosyl-5-carboxyaminoimidazole in the cytosol. Phosphoribosylaminoimidazole carboxylase (mutase rxn) (EC 5.4.99.18), encoded by k141_41_3 or k141_57_52.
- (S)-Dihydroorotate + Fumarate => Orotate + Succinate in the cytosol. Fumarate dependent DHORD (EC 1.3.98.1), encoded by k141_61_116.
- Orotidine 5'-phosphate + Diphosphate <=> Orotate + 5-Phospho-alpha-D-ribose 1-diphosphate in the cytosol. Orotate phosphoribosyltransferase (EC 2.4.2.10), encoded by k141_39_88.
- L-Glutamine + H2O + 5-Phospho-alpha-D-ribose 1-diphosphate => L-Glutamate + Diphosphate + 5-Phospho-beta-D-ribosylamine in the cytosol. Glutamine phosphoribosyldiphosphate amidotransferase (EC 2.4.2.14), encoded by k141_57_56.
- ATP + Glycine + 5-Phospho-beta-D-ribosylamine <=> ADP + N1-(5-Phospho-D-ribosyl)glycinamide + H+ + Phosphate in the cytosol. Phosphoribosylglycinamide synthase (EC 6.3.4.13), encoded by k141_57_46.
- ATP + Formate + N1-(5-Phospho-D-ribosyl)glycinamide => ADP + N2-Formyl-N1-(5-phospho-D-ribosyl)glycinamide + H+ + Phosphate in the cytosol. GAR transformylase-T (EC 2.1.2.-), encoded by k141_57_58.
- L-Aspartate + Carbamoyl phosphate => N-Carbamoyl-L-aspartate + H+ + Phosphate in the cytosol. Aspartate carbamoyltransferase (EC 2.1.3.2), encoded by k141_57_51 or k141_61_113 or (k141_61_113 and k141_61_114).
- (S)-Dihydroorotate + H2O <=> N-Carbamoyl-L-aspartate + H+ in the cytosol. Dihydroorotase (EC 3.5.2.3), encoded by k141_61_113 or k141_61_114.
- ATP + L-Glutamine + H2O + UTP => ADP + CTP + L-Glutamate + 2 H+ + Phosphate in the cytosol. CTP synthase (glutamine) (EC 6.3.4.2), encoded by k141_63_6.
- (S)-Dihydroorotate + Ubiquinone-8 => Orotate + Ubiquinol-8 in the cytosol. Dihydoorotic acid dehydrogenase (quinone8), encoded by k141_57_68 or k141_61_116 or (k141_57_68 and k141_61_116).
- (S)-Dihydroorotate + Menaquinone 8 => Menaquinol 8 + Orotate in the cytosol. Dihydroorotic acid (menaquinone-8), encoded by k141_61_116 or (k141_57_68 and k141_61_116).
- (S)-Dihydroorotate + O2 => Hydrogen peroxide + Orotate in the cytosol. Dihydoorotic acid dehydrogenase  irreversible (EC 1.3.99.11), encoded by k141_61_116 or (k141_61_115 and k141_61_116).
- H2O + IMP + NAD+ => H+ + NADH + Xanthosine 5'-phosphate in the cytosol. IMP dehydrogenase (EC 1.1.1.205), encoded by k141_48_22.
- ATP + Ammonium + Xanthosine 5'-phosphate => AMP + GMP + 2 H+ + Diphosphate in the cytosol. GMP synthase (EC 6.3.5.2), encoded by k141_65_16.
- DATP + GMP <=> DADP + GDP in the cytosol. Guanylate kinase  GMPdATP (EC 2.7.4.8), encoded by k141_61_119.
- ATP + L-Glutamine + H2O + Xanthosine 5'-phosphate => AMP + L-Glutamate + GMP + 2 H+ + Diphosphate in the cytosol. GMP synthase (EC 6.3.5.2), encoded by k141_65_16.
- H+ + Orotidine 5'-phosphate => CO2 + UMP in the cytosol. Orotidine-5'-phosphate decarboxylase (EC 4.1.1.23), encoded by k141_61_117.
- 5-amino-1-(5-phospho-D-ribosyl)imidazole-4-carboxylate + L-Aspartate + ATP => (S)-2-[5-Amino-1-(5-phospho-D-ribosyl)imidazole-4-carboxamido]succinate + ADP + H+ + Phosphate in the cytosol. Phosphoribosylaminoimidazolesuccinocarboxamide synthase (EC 6.3.2.6), encoded by k141_57_3.
- Alpha-D-Ribose 5-phosphate + Uracil <=> H2O + Pseudouridine 5 phosphate in the cytosol. YUMP synthetase, encoded by k141_48_29 or k141_49_22 or (k141_25_19 and k141_38_93).
- H2O + NAD+ + Uracil <=> Barbiturate + H+ + NADH in the cytosol. MNXR70450, no gene assigned.